Pathway: Biosynthesis of nucleotide sugars - Pantoea alhagi
KEGG pathway palh01250
Organism: Pantoea alhagi (Prokaryotes > Bacteria > Enterobacteria > Pantoea)
Derived from the reference map by orthology, which does not show that the pathway is active here.
Class: Pathway map

UDP-MurNAc biosynthesis, Fru-6P => UDP-MurNAc (module M00995, complete in this genome)
(1) D-Fructose 6-phosphate => D-Glucosamine 6-phosphate. L-Glutamine + D-Fructose 6-phosphate <=> L-Glutamate + D-Glucosamine 6-phosphate (R00768, EC 2.6.1.16). Catalysed by glutamine---fructose-6-phosphate transaminase (isomerizing): B1H58_07635.
(2) D-Glucosamine 6-phosphate => alpha-D-Glucosamine 1-phosphate. alpha-D-Glucosamine 1-phosphate <=> D-Glucosamine 6-phosphate (R02060, EC 5.4.2.10). Catalysed by phosphoglucosamine mutase: B1H58_05035.
(3) alpha-D-Glucosamine 1-phosphate => N-Acetyl-alpha-D-glucosamine 1-phosphate. Acetyl-CoA + alpha-D-Glucosamine 1-phosphate <=> CoA + N-Acetyl-alpha-D-glucosamine 1-phosphate (R05332, EC 2.3.1.157). Catalysed by bifunctional UDP-N-acetylglucosamine pyrophosphorylase / glucosamine-1-phosphate N-acetyltransferase: B1H58_07640.
(4) N-Acetyl-alpha-D-glucosamine 1-phosphate => UDP-N-acetyl-alpha-D-glucosamine. UTP + N-Acetyl-alpha-D-glucosamine 1-phosphate <=> Diphosphate + UDP-N-acetyl-alpha-D-glucosamine (R00416, EC 2.7.7.23). Catalysed by bifunctional UDP-N-acetylglucosamine pyrophosphorylase / glucosamine-1-phosphate N-acetyltransferase: B1H58_07640.
(5) UDP-N-acetyl-alpha-D-glucosamine => UDP-N-acetyl-3-(1-carboxyvinyl)-D-glucosamine. Phosphoenolpyruvate + UDP-N-acetyl-alpha-D-glucosamine <=> UDP-N-acetyl-3-(1-carboxyvinyl)-D-glucosamine + Orthophosphate (R00660, EC 2.5.1.7). Catalysed by UDP-N-acetylglucosamine 1-carboxyvinyltransferase: B1H58_05105.
(6) UDP-N-acetyl-3-(1-carboxyvinyl)-D-glucosamine => UDP-N-acetylmuramate. UDP-N-acetylmuramate + NAD+ <=> UDP-N-acetyl-3-(1-carboxyvinyl)-D-glucosamine + NADH + H+ (R03191, EC 1.3.1.98). Catalysed by UDP-N-acetylmuramate dehydrogenase: B1H58_08870. Alternatively: UDP-N-acetylmuramate + NADP+ <=> UDP-N-acetyl-3-(1-carboxyvinyl)-D-glucosamine + NADPH + H+ (R03192, EC 1.3.1.98). Catalysed by UDP-N-acetylmuramate dehydrogenase: B1H58_08870.

ADP-LDmanHep biosynthesis, sedoheptulose-7P => ADP-LDmanHep (module M00064, complete in this genome)
(1) Sedoheptulose 7-phosphate <=> D-glycero-beta-D-manno-Heptose 7-phosphate (R05645, EC 5.3.1.28). Catalysed by D-sedoheptulose 7-phosphate isomerase: B1H58_02660.
(2) D-glycero-beta-D-manno-Heptose 7-phosphate => D-glycero-beta-D-manno-Heptose 1,7-bisphosphate. ATP + D-glycero-beta-D-manno-Heptose 7-phosphate <=> ADP + D-glycero-beta-D-manno-Heptose 1,7-bisphosphate (R05646, EC 2.7.1.167). Catalysed by D-beta-D-heptose 7-phosphate kinase / D-beta-D-heptose 1-phosphate adenosyltransferase: B1H58_10470.
(3) D-glycero-beta-D-manno-Heptose 1,7-bisphosphate => D-glycero-beta-D-manno-Heptose 1-phosphate. D-glycero-beta-D-manno-Heptose 1,7-bisphosphate + H2O <=> D-glycero-beta-D-manno-Heptose 1-phosphate + Orthophosphate (R05647, EC 3.1.3.82). Catalysed by D-glycero-D-manno-heptose 1,7-bisphosphate phosphatase: B1H58_02920.
(4) D-glycero-beta-D-manno-Heptose 1-phosphate => ADP-D-glycero-beta-D-manno-heptose. ATP + D-glycero-beta-D-manno-Heptose 1-phosphate <=> Diphosphate + ADP-D-glycero-beta-D-manno-heptose (R05644, EC 2.7.7.70). Catalysed by D-beta-D-heptose 7-phosphate kinase / D-beta-D-heptose 1-phosphate adenosyltransferase: B1H58_10470.
(5) ADP-D-glycero-beta-D-manno-heptose <=> ADP-L-glycero-beta-D-manno-heptose (R05176, EC 5.1.3.20). Catalysed by ADP-L-glycero-D-manno-heptose 6-epimerase: B1H58_08115.

CMP-KDO biosynthesis, ribulose-5P => CMP-KDO (module M00063, complete in this genome)
(1) D-Ribulose 5-phosphate => D-Arabinose 5-phosphate. D-Arabinose 5-phosphate <=> D-Ribulose 5-phosphate (R01530, EC 5.3.1.13). Catalysed by arabinose-5-phosphate isomerase: B1H58_05145.
(2) D-Arabinose 5-phosphate => 3-Deoxy-D-manno-octulosonate 8-phosphate. 3-Deoxy-D-manno-octulosonate 8-phosphate + Orthophosphate <=> Phosphoenolpyruvate + D-Arabinose 5-phosphate + H2O (R03254, EC 2.5.1.55). Catalysed by 2-dehydro-3-deoxyphosphooctonate aldolase (KDO 8-P synthase): B1H58_18565.
(3) 3-Deoxy-D-manno-octulosonate 8-phosphate => 3-Deoxy-D-manno-octulosonate. 3-Deoxy-D-manno-octulosonate 8-phosphate + H2O <=> 3-Deoxy-D-manno-octulosonate + Orthophosphate (R03350, EC 3.1.3.45). Catalysed by 3-deoxy-D-manno-octulosonate 8-phosphate phosphatase (KDO 8-P phosphatase): B1H58_05150.
(4) 3-Deoxy-D-manno-octulosonate => CMP-3-deoxy-D-manno-octulosonate. CTP + 3-Deoxy-D-manno-octulosonate <=> Diphosphate + CMP-3-deoxy-D-manno-octulosonate (R03351, EC 2.7.7.38). Catalysed by 3-deoxy-manno-octulosonate cytidylyltransferase (CMP-KDO synthetase): B1H58_00155.

dTDP-L-Rha biosynthesis, Glc-1P => dTDP-L-Rha (module M00793, complete in this genome)
(1) D-Glucose 1-phosphate => dTDP-glucose. dTTP + D-Glucose 1-phosphate <=> Diphosphate + dTDP-glucose (R02328, EC 2.7.7.24). Catalysed by glucose-1-phosphate thymidylyltransferase: B1H58_08540, B1H58_15715.
(2) dTDP-glucose => dTDP-4-oxo-6-deoxy-D-glucose. dTDP-glucose <=> dTDP-4-oxo-6-deoxy-D-glucose + H2O (R06513, EC 4.2.1.46). Catalysed by dTDP-glucose 4,6-dehydratase: B1H58_08535.
(3) dTDP-4-oxo-6-deoxy-D-glucose <=> dTDP-4-dehydro-beta-L-rhamnose (R06514, EC 5.1.3.13). Catalysed by dTDP-4-dehydrorhamnose 3,5-epimerase: B1H58_15710.
(4) dTDP-4-dehydro-beta-L-rhamnose => dTDP-L-rhamnose. dTDP-L-rhamnose + NADP+ <=> dTDP-4-dehydro-beta-L-rhamnose + NADPH + H+ (R02777, EC 1.1.1.133). Catalysed by dTDP-4-dehydrorhamnose reductase: B1H58_15705.

UDP-L-FucNAc biosynthesis, UDP-GlcNAc => UDP-L-FucNAc (module M00923, complete in this genome)
(1) UDP-N-acetyl-alpha-D-glucosamine => UDP-2-acetamido-2,6-dideoxy-beta-L-arabino-hexos-4-ulose. UDP-N-acetyl-alpha-D-glucosamine <=> UDP-2-acetamido-2,6-dideoxy-beta-L-arabino-hexos-4-ulose + H2O (R09697, EC 4.2.1.115). Catalysed by UDP-N-acetylglucosamine 4,6-dehydratase: B1H58_14575.
(2) UDP-2-acetamido-2,6-dideoxy-beta-L-arabino-hexos-4-ulose <=> UDP-2-acetamido-2,6-dideoxy-beta-L-lyxo-4-hexulose (R12553, EC 1.1.1.367). Catalysed by UDP-2-acetamido-2,6-beta-L-arabino-hexul-4-ose reductase: B1H58_14580.
(3) UDP-2-acetamido-2,6-dideoxy-beta-L-lyxo-4-hexulose => UDP-2-acetamido-2,6-dideoxy-beta-L-talose. UDP-2-acetamido-2,6-dideoxy-beta-L-lyxo-4-hexulose + NADPH + H+ <=> UDP-2-acetamido-2,6-dideoxy-beta-L-talose + NADP+ (R12552, EC 1.1.1.367). Catalysed by UDP-2-acetamido-2,6-beta-L-arabino-hexul-4-ose reductase: B1H58_14580.
(4) UDP-2-acetamido-2,6-dideoxy-beta-L-talose <=> UDP-N-acetyl-beta-L-fucosamine (R10676, EC 5.1.3.28). Catalysed by UDP-N-acetyl-L-fucosamine synthase: B1H58_14585.

dTDP-D-Fuc4NAc biosynthesis, Glc-1P => dTDP-D-Fuc4NAc (module M01025, complete in this genome)
(1) D-Glucose 1-phosphate => dTDP-glucose. Reaction R02328 (B1H58_08540, B1H58_15715), as in step 1 of module M00793.
(2) dTDP-glucose => dTDP-4-oxo-6-deoxy-D-glucose. Reaction R06513 (B1H58_08535), as in step 2 of module M00793.
(3) dTDP-4-oxo-6-deoxy-D-glucose => dTDP-4-amino-4,6-dideoxy-D-galactose. dTDP-4-amino-4,6-dideoxy-D-galactose + 2-Oxoglutarate <=> dTDP-4-oxo-6-deoxy-D-glucose + L-Glutamate (R04438, EC 2.6.1.59). Catalysed by dTDP-4-amino-4,6-dideoxygalactose transaminase: B1H58_08550.
(4) dTDP-4-amino-4,6-dideoxy-D-galactose => dTDP-4-acetamido-4,6-dideoxy-alpha-D-galactose. Acetyl-CoA + dTDP-4-amino-4,6-dideoxy-D-galactose <=> CoA + dTDP-4-acetamido-4,6-dideoxy-alpha-D-galactose (R10142, EC 2.3.1.210). Catalysed by dTDP-4-amino-4,6-dideoxy-D-galactose acyltransferase: B1H58_08545.

UDP-Gal biosynthesis, Gal => UDP-Gal (module M00554, complete in this genome)
(1) alpha-D-Galactose => alpha-D-Galactose 1-phosphate. ATP + alpha-D-Galactose <=> ADP + alpha-D-Galactose 1-phosphate (R01092, EC 2.7.1.6). Catalysed by galactokinase: B1H58_00930.
(2) alpha-D-Galactose 1-phosphate => UDP-alpha-D-galactose. UDP-glucose + alpha-D-Galactose 1-phosphate <=> D-Glucose 1-phosphate + UDP-alpha-D-galactose (R00955, EC 2.7.7.12). Catalysed by UDPglucose--hexose-1-phosphate uridylyltransferase: B1H58_00925.

UDP-GlcA/GalA biosynthesis, UDP-Glc => UDP-GlcA => UDP-GalA (module M00999, complete in this genome)
(1) UDP-glucose => UDP-glucuronate. UDP-glucose + H2O + 2 NAD+ <=> UDP-glucuronate + 2 NADH + 2 H+ (R00286, EC 1.1.1.22). Catalysed by UDPglucose 6-dehydrogenase: B1H58_16725.
(2) UDP-glucuronate <=> UDP-D-galacturonate (R01385, EC 5.1.3.6). Catalysed by UDP-glucuronate 4-epimerase: B1H58_16730.

UDP-ManNAcA biosynthesis, UDP-GlcNAc => UDP-ManNAcA (module M01014, complete in this genome)
(1) UDP-N-acetyl-alpha-D-glucosamine <=> UDP-N-acetyl-D-mannosamine (R00420, EC 5.1.3.14). Catalysed by UDP-N-acetylglucosamine 2-epimerase (non-hydrolysing): B1H58_08525.
(2) UDP-N-acetyl-D-mannosamine => UDP-N-acetyl-D-mannosaminouronate. UDP-N-acetyl-D-mannosamine + 2 NAD+ + H2O <=> UDP-N-acetyl-D-mannosaminouronate + 2 NADH + 2 H+ (R03317, EC 1.1.1.336). Catalysed by UDP-N-acetyl-D-mannosaminuronic acid dehydrogenase: B1H58_08530.

UDP-Galf biosynthesis, UDP-Glc => UDP-Galf (module M01004, complete in this genome)
(1) UDP-glucose <=> UDP-alpha-D-galactose (R00291, EC 5.1.3.2). Catalysed by UDP-glucose 4-epimerase: B1H58_14545.
(2) UDP-alpha-D-galactose <=> UDP-alpha-D-galactofuranose (R00505, EC 5.4.99.9). Catalysed by UDP-galactopyranose mutase: B1H58_02230.

UDP-Glc biosynthesis, Glc => UDP-Glc (module M00549, partly present)
(1) alpha-D-Glucose => alpha-D-Glucose 6-phosphate. ATP + alpha-D-Glucose <=> ADP + alpha-D-Glucose 6-phosphate (R01786, EC 2.7.1.2). Catalysed by glucokinase: B1H58_13170.
(2) alpha-D-Glucose 6-phosphate => D-Glucose 1-phosphate. Reaction R00959. No gene is listed for this step.
(3) D-Glucose 1-phosphate => UDP-glucose. UTP + D-Glucose 1-phosphate <=> Diphosphate + UDP-glucose (R00289, EC 2.7.7.9). Catalysed by UTP--glucose-1-phosphate uridylyltransferase: B1H58_14540, B1H58_16720.

GDP-DDmanHep biosynthesis, sedoheptulose-7P => GDP-DDmanHep (module M01028, partly present)
(1) Sedoheptulose 7-phosphate <=> D-glycero-alpha-D-manno-Heptose 7-phosphate (R09769, EC 5.3.1.28). Catalysed by D-sedoheptulose 7-phosphate isomerase: B1H58_02660.
(2) D-glycero-alpha-D-manno-Heptose 7-phosphate => D-glycero-alpha-D-manno-Heptose 1,7-bisphosphate. Reaction R09770. No gene is listed for this step.
(3) D-glycero-alpha-D-manno-Heptose 1,7-bisphosphate => D-glycero-alpha-D-manno-Heptose 1-phosphate. D-glycero-alpha-D-manno-Heptose 1,7-bisphosphate + H2O <=> D-glycero-alpha-D-manno-Heptose 1-phosphate + Orthophosphate (R09771, EC 3.1.3.83). Catalysed by D-glycero-D-manno-heptose 1,7-bisphosphate phosphatase: B1H58_02920.
(4) D-glycero-alpha-D-manno-Heptose 1-phosphate => GDP-D-glycero-alpha-D-manno-heptose. Reaction R09772. No gene is listed for this step.

Further reactions
- D-Fructose 6-phosphate <=> D-Mannose 6-phosphate. D-Mannose 6-phosphate <=> D-Fructose 6-phosphate (R00772, EC 5.3.1.8). Catalysed by mannose-6-phosphate isomerase: B1H58_15010, B1H58_17850.
- 1,6-Anhydro-N-acetyl-beta-muramate => N-Acetylmuramic acid 6-phosphate. ATP + 1,6-Anhydro-N-acetyl-beta-muramate + H2O <=> ADP + N-Acetylmuramic acid 6-phosphate (R12755, EC 2.7.1.170). Catalysed by anhydro-N-acetylmuramic acid kinase: B1H58_18020.
- N-Acetyl-D-glucosamine => N-Acetyl-D-glucosamine 6-phosphate. ATP + N-Acetyl-D-glucosamine <=> ADP + N-Acetyl-D-glucosamine 6-phosphate (R01201, EC 2.7.1.59). Catalysed by N-acetylglucosamine kinase: B1H58_19630.
- D-Glucose 1-phosphate => ADP-glucose. ATP + D-Glucose 1-phosphate <=> Diphosphate + ADP-glucose (R00948, EC 2.7.7.27). Catalysed by glucose-1-phosphate adenylyltransferase: B1H58_06100.
- alpha-D-Glucose 6-phosphate <=> D-Fructose 6-phosphate (R13199, EC 5.3.1.9). Catalysed by glucose-6-phosphate isomerase: B1H58_09145.
- UDP-L-arabinose <=> UDP-L-arabinofuranose (R09009, EC 5.4.99.9). Catalysed by UDP-galactopyranose mutase: B1H58_02230.
- D-Fructose => D-Fructose 6-phosphate. ATP + D-Fructose <=> ADP + D-Fructose 6-phosphate (R00760, EC 2.7.1.4). Catalysed by fructokinase: B1H58_02070, B1H58_09405.

Modules complete in this genome
- CMP-KDO biosynthesis, ribulose-5P => CMP-KDO (M00063)
- ADP-LDmanHep biosynthesis, sedoheptulose-7P => ADP-LDmanHep (M00064)
- UDP-Gal biosynthesis, Gal => UDP-Gal (M00554)
- dTDP-L-Rha biosynthesis, Glc-1P => dTDP-L-Rha (M00793)
- UDP-L-FucNAc biosynthesis, UDP-GlcNAc => UDP-L-FucNAc (M00923)
- UDP-GlcNAc biosynthesis, prokaryotes, Fru-6P => UDP-GlcNAc (M00909)
- UDP-MurNAc biosynthesis, Fru-6P => UDP-MurNAc (M00995)
- UDP-GlcA/GalA biosynthesis, UDP-Glc => UDP-GlcA => UDP-GalA (M00999)
- UDP-ManNAcA biosynthesis, UDP-GlcNAc => UDP-ManNAcA (M01014)
- UDP-Galf biosynthesis, UDP-Glc => UDP-Galf (M01004)
- dTDP-D-Fuc4NAc biosynthesis, Glc-1P => dTDP-D-Fuc4NAc (M01025)
